# Cardiolipin Biosynthesis CL(22:5(4Z,7Z,10Z,13Z,16Z)/18:2(9Z,12Z)/18:2(9Z,12Z)/18:1(9Z)) (SMP0080132, PW081148)

Organism: Bos taurus
Category: Metabolic

## Summary
Cardiolipin (CL) is an important component of the inner mitochondrial membrane where it constitutes about 20% of the total lipid composition. It is essential for the optimal function of numerous enzymes that are involved in mitochondrial energy metabolism. (Wikipedia) Cardiolipin biosynthesis occurs mainly in the mitochondria, but there also exists an alternative synthesis route for CDP-diacylglycerol that takes place in the endoplasmic reticulum. This second route may supplement this pathway. All membrane-localized enzymes are coloured dark green in the image. First, dihydroxyacetone phosphate (or glycerone phosphate) from glycolysis is used by the cytosolic enzyme glycerol-3-phosphate dehydrogenase [NAD(+)] to synthesize sn-glycerol 3-phosphate. Second, the mitochondrial outer membrane enzyme glycerol-3-phosphate acyltransferase esterifies an acyl-group to the sn-1 position of sn-glycerol 3-phosphate to form 1-acyl-sn-glycerol 3-phosphate (lysophosphatidic acid or LPA). Third, the enzyme 1-acyl-sn-glycerol-3-phosphate acyltransferase converts LPA into phosphatidic acid (PA or 1,2-diacyl-sn-glycerol 3-phosphate) by esterifying an acyl-group to the sn-2 position of the glycerol backbone. PA is then transferred to the inner mitochondrial membrane to continue cardiolipin synthesis. Fourth, magnesium-dependent phosphatidate cytidylyltransferase catalyzes the conversion of PA into CDP-diacylglycerol. Fifth, CDP-diacylglycerol--glycerol-3-phosphate 3-phosphatidyltransferase synthesizes phosphatidylglycerophosphate (PGP). Sixth, phosphatidylglycerophosphatase and protein-tyrosine phosphatase dephosphorylates PGP to form phosphatidylglycerol (PG). Last, cardiolipin synthase catalyzes the synthesis of cardiolipin by transferring a phosphatidyl group from a second CDP-diacylglycerol to PG. It requires a divalent metal cation cofactor.

## Steps
1. NADH + Dihydroxyacetone phosphate + Hydrogen Ion => NAD + Glycerol 3-phosphate; catalyst: Glycerol-3-phosphate dehydrogenase [NAD(+)], cytoplasmic (GPD1)
2. Osbondoyl-CoA + Glycerol 3-phosphate => Coenzyme A + LPA(22:5(4Z,7Z,10Z,13Z,16Z)/0:0); catalyst: Dihydroxyacetone phosphate acyltransferase (GNPAT)
3. Linoleoyl-CoA + LPA(22:5(4Z,7Z,10Z,13Z,16Z)/0:0) => PA(22:5(4Z,7Z,10Z,13Z,16Z)/18:2(9Z,12Z)) + Coenzyme A; catalyst: 1-acyl-sn-glycerol-3-phosphate acyltransferase delta (AGPAT4)
4. Transport: PA(22:5(4Z,7Z,10Z,13Z,16Z)/18:2(9Z,12Z)) [Mitochondrial Outer Membrane] => PA(22:5(4Z,7Z,10Z,13Z,16Z)/18:2(9Z,12Z)) [Mitochondrial Inner Membrane]
5. PA(22:5(4Z,7Z,10Z,13Z,16Z)/18:2(9Z,12Z)) + Cytidine triphosphate => CDP-DG(22:5(4Z,7Z,10Z,13Z,16Z)/18:2(9Z,12Z)) + Pyrophosphate; catalyst: Phosphatidate cytidylyltransferase 2 (CDS2); EC 2.7.7.41
6. CDP-DG(22:5(4Z,7Z,10Z,13Z,16Z)/18:2(9Z,12Z)) + Glycerol 3-phosphate => Cytidine monophosphate + PGP(22:5(4Z,7Z,10Z,13Z,16Z)/18:2(9Z,12Z)); catalyst: CDP-diacylglycerol--glycerol-3-phosphate 3-phosphatidyltransferase, mitochondrial (PGS1); EC 2.7.8.5
7. Water + PGP(22:5(4Z,7Z,10Z,13Z,16Z)/18:2(9Z,12Z)) => PG(22:5(4Z,7Z,10Z,13Z,16Z)/18:2(9Z,12Z)) + Phosphate; catalyst: Protein tyrosine phosphatase, mitochondrial 1 (PTPMT1)
8. CDP-DG(18:2(9Z,12Z)/18:1(9Z)) + PG(22:5(4Z,7Z,10Z,13Z,16Z)/18:2(9Z,12Z)) => Cytidine monophosphate + CL(22:5(4Z,7Z,10Z,13Z,16Z)/18:2(9Z,12Z)/18:2(9Z,12Z)/18:1(9Z)); catalyst: CRLS1 protein (CRLS1)

## Linked pathways
Glycolysis via Dihydroxyacetone phosphate

## Proteins
Glycerol-3-phosphate dehydrogenase [NAD(+)], cytoplasmic (GPD1, Q5EA88); Phosphatidate cytidylyltransferase 2 (CDS2, A0JNC1); Dihydroxyacetone phosphate acyltransferase (GNPAT, A4IF87); CDP-diacylglycerol--glycerol-3-phosphate 3-phosphatidyltransferase, mitochondrial (PGS1, Q2KJ28); CRLS1 protein (CRLS1, A5PJS7); Protein tyrosine phosphatase, mitochondrial 1 (PTPMT1, Q2NKZ7); 1-acyl-sn-glycerol-3-phosphate acyltransferase delta (AGPAT4, Q5E9R2)

## Metabolites
CDP-DG(18:2(9Z,12Z)/18:1(9Z)); CDP-DG(22:5(4Z,7Z,10Z,13Z,16Z)/18:2(9Z,12Z)); CL(22:5(4Z,7Z,10Z,13Z,16Z)/18:2(9Z,12Z)/18:2(9Z,12Z)/18:1(9Z)); Coenzyme A; Cytidine monophosphate; Cytidine triphosphate; Dihydroxyacetone phosphate; Glycerol 3-phosphate; Hydrogen Ion; LPA(22:5(4Z,7Z,10Z,13Z,16Z)/0:0); Linoleoyl-CoA; NAD; NADH; Osbondoyl-CoA; PA(22:5(4Z,7Z,10Z,13Z,16Z)/18:2(9Z,12Z)); PG(22:5(4Z,7Z,10Z,13Z,16Z)/18:2(9Z,12Z)); PGP(22:5(4Z,7Z,10Z,13Z,16Z)/18:2(9Z,12Z)); Phosphate; Pyrophosphate; Water